Pseudomonas aeruginosa UCBPP-PA14 (sidrho/Capstone-modeling): Biosynthesis of siderophore group nonribosomal peptides
Organism: Pseudomonas aeruginosa UCBPP-PA14
10 reactions and 18 genes.

1. L-ornithine 5-monooxygenase (rxn42682), EC 1.14.13.195
   NADPH + O2 + Ornithine → (2S)-2-azaniumyl-5-(hydroxyamino)pentanoate + H2O + NADP  (default)
   Genes: pvdA
   Note: *DDP 2/17/20 - replaced rPY00216 with seed rxn42682. Same reaction *PY 04/17/14 Added for pyoverdine I synthesis (virulence factor). Implemented from Metacyc (https://bit.ly/2pd5GJV). Gene is also known as pvdA.

2. hydroxy-L-ornithine formylase (rPY00217)
   (2S)-2-azaniumyl-5-(hydroxyamino)pentanoate + 10-Formyltetrahydrofolate → N5-formyl-N5-hydroxy-L-ornithine + Tetrahydrofolate  (default)
   Genes: pvdF
   Note: *PY 04/17/14 Added for pyoverdine I synthesis (virulence factor). Implemented from Metacyc (https://bit.ly/2pd5GJV). Gene is also known as pvdF.

3. ferribactin synthase complex (rPY00218)
   2 N5-formyl-N5-hydroxy-L-ornithine + L-Glutamate + L-Lysine + L-Arginine + 2 L-Serine + L-Tyrosine + 2 L-Threonine + L-2,4-Diaminobutyrate → ferribactin + 12 H2O + 2 H+  (default)
   Genes: pvdD and pvdJ and PA14_33610 and pvdL
   Note: *PY 04/17/14 Added for pyoverdine I synthesis (virulence factor). Implemented from Metacyc (https://bit.ly/2MHmmm6). Genes are also known as pvdD, pvdJ, pvdI, and pvdL, respectively.The actual sequential steps are quite involved. Please see the Metacyc link for full details on what is currently known about pyoverdine synthesis.

4. maturation of pyoverdine I (rPY00219)
   ferribactin + O2 → pyoverdine + H2O  (default)
   Genes: pvdE
   Note: *JAB 01/20/15 - added gene; PY 04/17/14 Added for pyoverdine I synthesis (virulence factor). Implemented from Metacyc (https://bit.ly/2MHmmm6). Currently, the final maturation step of pyoverdine is unknown. It is however known to take place in the periplasmic space. For more details, see the Metacyc link.

5. isochorismatase (rxn02177), EC 3.3.2.1
   H2O + Isochorismate → Pyruvate + 2,3-Dihydroxy-2,3-dihydrobenzoate  (default)
   Genes: phzD2 or phzD1

6. isochorismate pyruvate lyase (rxn04454), EC 4.2.99.21
   Isochorismate → Pyruvate + SALC  (default)
   Genes: pchB
   Evidence: PMID 7500944
   Note: *PY 04/17/14 Added for salycilate synthesis (virulence factor). Taken from SEED master list, but is essentially rJB00210 from Burk. Gene is also called pchB.

7. pyochelin synthase complex (rxn21407), EC 6.2.1.61
   NADPH + S-Adenosyl-L-methionine + 2 L-Cysteine + SALC ⇌ 4 H2O + NADP + S-Adenosyl-homocysteine + Pyochelin  (default)
   Genes: pchD and pchE and pchF and pchG
   Note: *DDP 2/17/20 - replaced rPY00220 with seed rxn21407. Same reaction *PY 04/17/14 Added for pyochelin synthesis (virulence factor). Implemented from Metacyc (https://bit.ly/2pdtwWb). Genes are also called pchD, pchE, pchF, and pchG, respectively. Please see the Metacyc link for what is currently known about pyochelin synthesis. Compound name for pyochelin taken from SEED master list.

8. Dha production from EPch-like siderophore synthase complex (rJB00282)
   NADPH + S-Adenosyl-L-methionine + L-Cysteine + SALC ⇌ Dihydroaeruginoic acid + 4 H2O + NADP + S-Adenosyl-homocysteine  (default)
   Genes: PA14_54910 and PA14_54930 and PA14_54940
   Note: *JAB 12/07/14 - second siderophore operon in PA14 highly similar to pyochelin operon in PAO1 and PA14, but final EPch synthesis prevented by mutations, resulting in high levels of Dha production - antifungal, antibacterial iron chelator; PY 04/17/14 Added for pyochelin synthesis (virulence factor). Implemented from Metacyc (https://bit.ly/2pflRqs). Genes are also called pchD, pchE, pchF, and pchG, respectively. Please see the Metacyc link for what is currently known about pyochelin synthesis. Compound name for pyochelin taken from SEED master list.

9. 2,3-dihydroxybenzoate adenylate synthase (rxn01093), EC 2.7.7.58
   ATP + 2,3-Dihydroxybenzoate ⇌ PPi + (2,3-Dihydroxybenzoyl)adenylate  (default)

10. enterochelin synthase (rxn13827), EC 6.3.2.14
   3 (2,3-Dihydroxybenzoyl)adenylate + 3 (L-Seryl)adenylate ⇌ 6 AMP + 9 H+ + Enterobactin  (default)
   Genes: pcpS

Genes: pchD, pchE, pchF, pchG, pvdA, phzD2, phzD1, pvdD, pvdJ, PA14_33610, pvdL, pcpS, pvdF, pchB, pvdE, PA14_54910, PA14_54930, PA14_54940